One subsystem of I48 (AGStecher/OMM12-Resource), a genome-scale metabolic model of Bacteroides caecimuris: 5 reactions and 4 genes.

reaction | equation | compartment | EC | gene rule | PMID
3-D-Glucuronosyl-N2,6-disulfo-beta-D-glucosamine glucuronohydrolase | H2O + 3-D-Glucuronosyl-N2,6-disulfo-beta-D-glucosamine → Glucuronate + N2,6-Disulfo-D-glucosamine | cytosol | 3.2.1.56 | QQR15674_1 or QQR18022_1 or QQR18180_1 | -
N,6-O-Disulfo-D-glucosamine 6-sulfohydrolase | H2O + N2,6-Disulfo-D-glucosamine → H+ + Sulfate + N-Sulfo-D-glucosamine | cytosol | 3.1.6.11 | - | -
N-Sulfo-D-glucosamine sulfohydrolase | H2O + N-Sulfo-D-glucosamine → Sulfate + GLUM | cytosol | 3.10.1.1 | QQR15956_1 | -
N-Sulfo-D-glucosamine sulfohydrolase | H2O + N-Sulfo-D-glucosamine → Sulfate + beta-D-Glucosamine | cytosol | 3.10.1.1 | QQR15956_1 | -
3-D-Glucuronosyl-N2,6-disulfo-beta-D-glucosamine glucuronohydrolase | H2O + 3-D-Glucuronosyl-N2,6-disulfo-beta-D-glucosamine → N2,6-Disulfo-D-glucosamine + beta-D-Glucuronic acid | cytosol | 3.2.1.56 | QQR15674_1 or QQR18022_1 or QQR18180_1 | -

Subsystem: heparin degradation